Lysine biosynthesis in Eggerthella lenta DSM 2243
Subsystem of 479437.5 (emmamglass/PATHGENN), a genome-scale metabolic model of Eggerthella lenta DSM 2243. It holds 9 reactions and 20 genes.
The model file names no subsystems; reactions are grouped by the subsystem or pathway that their identifiers have in BiGG, VMH, KEGG or MetaCyc, so a group may be only a fragment of its pathway.
The model names genes by KEGG entries, such as cad:Curi_c14420. These are probably homologs, not this organism's own genes.

1. 2-Aminoadipic Aminotransferase (rxn17384_c), EC 2.6.1.39
   L-2-Aminoadipate + 2-Oxoglutarate <=> 2-Oxoadipate + L-Glutamate  (cytosol)
   Genes: cad:Curi_c14420 or sti:Sthe_2225 or scd:Spica_0930 or mas:Mahau_2250 or kbs:EPA93_25850 or plab:C6361_16920

2. N-Succinyl-L-2,6-Diaminoheptanedioate:2-Oxoglutarate Amino-Transferase (rxn03087_c), EC 2.6.1.17
   2-Oxoglutarate + N-Succinyl-L-2,6-diaminopimelate <=> N-Succinyl-L-2-amino-6-oxopimelate + L-Glutamate  (cytosol)
   Genes: ele:Elen_2341

3. N-Succinyl-LL-2,6-diaminoheptanedioate amidohydrolase (rxn01973_c), EC 3.5.1.18
   N-Succinyl-L-2,6-diaminopimelate + H2O <=> LL-2,6-Diaminopimelate + Succinate  (cytosol)
   Genes: pws:A7983_01480 or ajo:RZ95_12160 or ppar:A8F97_12045 or eyy:EGYY_01560

4. (S)-2,3,4,5-tetrahydropyridine-2,6-dicarboxylate:NAD(P)+ oxidoreductase (rxn27816_c), EC 1.3.1.26
   tetrahydrodipicolinate + NAD <=> Dihydrodipicolinate + NADH + H+  (cytosol)
   Genes: ele:Elen_1627 or ele:Elen_0454

5. (S)-2,3,4,5-tetrahydropyridine-2,6-dicarboxylate:NAD(P)+ oxidoreductase (rxn27815_c), EC 1.3.1.26
   NADP + tetrahydrodipicolinate <=> NADPH + H+ + Dihydrodipicolinate  (cytosol)
   Genes: ele:Elen_1627 or ele:Elen_0454

6. Udp-N-Acetylmuramoyl-L-Alanyl-D-Glutamate:(L)-Meso-2,6-Diaminoheptanedioate Gamma-Ligase (Adp-Forming) (rxn02011_c), EC 6.3.2.13
   meso-2,6-Diaminopimelate + UDP-N-acetylmuramoyl-L-alanyl-D-glutamate + ATP => UDP-N-acetylmuramoyl-L-alanyl-D-gamma-glutamyl-meso-2-6-diaminopimelate + ADP + Phosphate + H+  (cytosol)
   Genes: ele:Elen_2100

7. UDP-N-acetylmuramoyl-L-alanyl-D-glutamyl-meso-2,6-diaminopimeloyl-D-alanyl-D-alanine synthetase (rxn13914_c), EC 6.3.2.10, 6.3.2.15
   ATP + Ala-Ala + UDP-N-acetylmuramoyl-L-alanyl-D-gamma-glutamyl-meso-2-6-diaminopimelate <=> ADP + Phosphate + H+ + UDP-N-acetylmuramoyl-L-alanyl-D-glutamyl-6-carboxy-L-lysyl-D-alanyl- D-alanine  (cytosol)
   Genes: halk:CUU95_12670 or ele:Elen_2099 or net:Neut_0908

8. DAP-decarboxylase (rxn27788_c), EC 4.1.1.20
   H+ + meso-2,6-Diaminopimelate => L-Lysine + CO2  (cytosol)
   Genes: ele:Elen_2183 or ele:Elen_0279

9. meso-2,6-diaminoheptanedioate:NADP+ oxidoreductase (deaminating) (rxn01991_c), EC 1.4.1.16
   H2O + NADP + meso-2,6-Diaminopimelate <=> L-2-Amino-6-oxopimelate + NADPH + NH3 + H+  (cytosol)
   Genes: ele:Elen_0753